AGORA2 Bacillus cereus BDRD ST24: Arginine and proline metabolism
Organism: Bacillus cereus BDRD ST24
47 reactions and 80 genes.

1. 5-deoxyadenosine nuclosidase (5DOAN)
   5-Deoxyadenosine + H2O => 5-deoxyribose + Adenine  (cytosol)

2. acetylornithine transaminase (ACOTA), EC 2.6.1.11
   N(2)-acetyl-L-ornithine + 2-Oxoglutarate <=> 2-acetamido-5-oxopentanoate + L-glutamate  (cytosol)
   Genes: 526974.3.4735_7.peg
   MetaNetX MNXR30610

3. glutamate 5-kinase (GLU5K), EC 2.7.2.11
   ATP + L-glutamate => ADP + L-Glutamate 5-phosphate  (cytosol)
   Genes: 526974.3.3561.peg
   MetaNetX MNXR32778

4. Glutamate-5-semialdehyde dehydrogenase, reversible (G5SDr), EC 1.2.1.41
   L-Glutamate 5-phosphate + H+ + NADPH <=> L-Glutamate 5-semialdehyde + NADP+ + phosphate  (cytosol)
   Genes: 526974.3.3560.peg
   MetaNetX MNXR2454

5. ornithine transacetylase (ORNTAC), EC 2.3.1.35
   N(2)-acetyl-L-ornithine + L-glutamate <=> N-acetyl-L-glutamate(2-) + Ornithine  (cytosol)
   Genes: 526974.3.2793_17.peg
   MetaNetX MNXR32051

6. acetylglutamate kinase (ACGK), EC 2.7.2.8
   N-acetyl-L-glutamate(2-) + ATP => N-acetyl-L-gamma-glutamyl phosphate(3-) + ADP  (cytosol)
   Genes: 526974.3.4736_19_1.peg
   MetaNetX MNXR382

7. L-Arginine:glycine amidinotransferase (ARGAMDTR)
   4-Aminobutanoate + L-arginine <=> 4-Guanidinobutanoate + Ornithine  (cytosol)
   Genes: WP_000667670.1 or BCERE0012_RS15775 or BCERE0012_RS03125

8. 4-Guanidinobutanoate amidinohydrolase (4GBTAH)
   4-Guanidinobutanoate + H2O <=> 4-Aminobutanoate + Urea  (cytosol)
   Genes: BCERE0012_RS21355

9. ornithine cyclodeaminase (ORNCD), EC 4.3.1.12
   Ornithine => Ammonium + L-proline  (cytosol)
   Genes: 526974.3.1404.peg
   MetaNetX MNXR83536

10. L-ProlineNADP+ 5-oxidoreductase (P5CRyr), EC 1.5.1.2
   NADP+ + L-proline <=> 1-Pyrroline-5-carboxylate + 2 H+ + NADPH  (cytosol)
   Genes: (BCERE0012_RS00955 or BCERE0012_RS19900 or WP_000027263.1 or WP_000360723.1 or WP_000956248.1 or BCERE0012_RS15100 or WP_001041291.1 or BCERE0012_RS14135) or BCERE0012_RS21105
   MetaNetX MNXR7299

11. L-Proline,2-oxoglutarate:oxygen oxidoreductase (4-hydroxylating) (PAOOX), EC 1.14.11.2
   2-Oxoglutarate + O2 + L-proline => trans-4-hydroxy-L-proline + CO2 + Succinate  (cytosol)
   Genes: BCERE0012_RS20380
   MetaNetX MNXR84019

12. trans-4-Hydroxy-L-proline 2-epimerase (4HPROI), EC 5.1.1.8
   trans-4-hydroxy-L-proline <=> cis-4-Hydroxy-D-proline  (cytosol)
   Genes: BCERE0012_RS13320
   MetaNetX MNXR85052

13. cis-4-Hydroxy-D-proline:oxygen oxidoreductase (deaminating) (4HPROOX), EC 1.4.3.3
   cis-4-Hydroxy-D-proline + O2 => 1-Pyrroline-4-hydroxy-2-carboxylate + Hydrogen peroxide + H+  (cytosol)
   Genes: BCERE0012_RS13325
   MetaNetX MNXR5468

14. 1-Pyrroline-4-hydroxy-2-carboxylate aminohydrolase (decyclizing) (1P4H2CBXLAH), EC 3.5.4.22
   1-Pyrroline-4-hydroxy-2-carboxylate + H2O + H+ <=> 2,5-Dioxopentanoate + Ammonium  (cytosol)
   Genes: BCERE0012_RS13310 or (BCERE0012_RS15700 or BCERE0012_RS19670)
   MetaNetX MNXR93752

15. Proline dehydrogenase (trans-4-Hydroxy-L-proline) (PROD3), EC 1.5.99.8
   trans-4-hydroxy-L-proline + FAD <=> L-1-Pyrroline-3-hydroxy-5-carboxylate + FADH2 + H+  (cytosol)
   Genes: BCERE0012_RS24120
   MetaNetX MNXR85051

16. L-ProlineNAD+ 5-Oxidoreductase (PRO1x), EC 1.5.1.2, 1.5.99.8
   NAD+ + L-proline => 1-Pyrroline-5-carboxylate + 2 H+ + NADH  (cytosol)
   Genes: BCERE0012_RS00955 or BCERE0012_RS19900 or WP_000956248.1 or WP_000027263.1 or WP_000360723.1 or WP_001041291.1 or BCERE0012_RS14135 or BCERE0012_RS15100
   Rhea 14108; KEGG R01248; MetaNetX MNXR102303

17. Proline Dehydrogenase (PROD2), EC 1.5.-.-, 1.5.99.8
   FAD + L-proline => 1-Pyrroline-5-carboxylate + FADH2 + H+  (cytosol)
   Genes: BCERE0012_RS24120
   KEGG R10507; MetaNetX MNXR103187

18. proline racemase (PROLR), EC 5.1.1.4
   L-proline <=> D-proline  (cytosol)
   Genes: (WP_001025561.1 or WP_000868690.1) or BCERE0012_RS13320
   MetaNetX MNXR5681

19. ornithine transaminase (ORNTA), EC 2.6.1.13
   2-Oxoglutarate + Ornithine => L-Glutamate 5-semialdehyde + L-glutamate  (cytosol)
   Genes: BCERE0012_RS05430
   MetaNetX MNXR32050

20. Adenosylmethionine Decarboxylase (ADMDC), EC 4.1.1.50
   S-Adenosyl-L-methionine + H+ => S-Adenosylmethioninamine + CO2  (cytosol)
   Genes: BCERE0012_RS22350 or BCERE0012_RS25055
   Rhea 15984; KEGG R00178; MetaNetX MNXR95455

21. allophanate hydrolase (ALPHNH), EC 3.5.1.54
   Allophanate + H2O + 3 H+ => 2 CO2 + 2 Ammonium  (cytosol)
   Genes: BCERE0012_RS14745 and BCERE0012_RS14740
   MetaNetX MNXR81667

22. amidase (AMID), EC 3.5.1.4
   4-Guanidinobutanamide + H2O => 4-Guanidinobutanoate + Ammonium  (cytosol)
   Genes: BCERE0012_RS19275
   MetaNetX MNXR81677

23. amidase (AMID2), EC 3.5.1.4
   H2O + 2-Phenylacetamide => Ammonium + phenylacetate  (cytosol)
   Genes: BCERE0012_RS19275
   MetaNetX MNXR81678

24. amidase (AMID4), EC 3.5.1.4
   Acetamide + H2O => Acetate + Ammonium  (cytosol)
   Genes: BCERE0012_RS19275
   MetaNetX MNXR81680

25. amidase (AMID5), EC 3.5.1.4
   Acrylamide + H2O => acrylate + Ammonium  (cytosol)
   Genes: BCERE0012_RS19275
   MetaNetX MNXR81681

26. Arginine deiminase (ARGDA), EC 3.5.3.6
   L-arginine + H2O => L-citrulline + Ammonium  (cytosol)
   Genes: (WP_000682331.1 or BCERE0012_RS01830) or (BCERE0012_RS01830 or WP_000682331.1)
   MetaNetX MNXR81722

27. arginine decarboxylase (ARGDC), EC 4.1.1.19
   L-arginine + H+ => agmatinium(2+) + CO2  (cytosol)
   Genes: BCERE0012_RS19060 or WP_001075300.1 or WP_000084899.1
   MetaNetX MNXR778

28. agmatinase (AGMT), EC 3.5.3.11
   agmatinium(2+) + H2O => Putrescine + Urea  (cytosol)
   Genes: BCERE0012_RS25845 or WP_001209831.1
   MetaNetX MNXR558

29. Spermidine:putrescine 4-aminobutyltransferase (PSCNABT)
   Putrescine + Spermidine <=> trimethylenediaminium + Homospermidine  (cytosol)
   Genes: (WP_000103897.1 or BCERE0012_RS20485) or WP_000504778.1

30. Putrescine:putrescine 4-aminobutyltransferase (ammonia-forming) (PTRCABT)
   2 Putrescine <=> Homospermidine + Ammonium  (cytosol)
   Genes: WP_000103897.1 or BCERE0012_RS20485

31. Carbamate kinase (CBMKr), EC 2.7.2.2
   ATP + CO2 + Ammonium <=> ADP + Carbamoyl phosphate + 2 H+  (cytosol)
   Genes: WP_000113951.1 or BCERE0012_RS01845
   MetaNetX MNXR81878

32. N-acetylornithine carbamoyltransferase (ACOCT), EC 2.1.3.9
   N(2)-acetyl-L-ornithine + Carbamoyl phosphate => N-Acetyl-L-citrulline + phosphate  (cytosol)
   Genes: WP_000019766.1 or BCERE0012_RS15765 or BCERE0012_RS17475 or WP_000193041.1
   MetaNetX MNXR8742

33. Creatinine iminohydrolase (CRTNIH)
   creatinine + H2O + H+ <=> N-Methylhydantoin + Ammonium  (cytosol)
   Genes: BCERE0012_RS19680 or BCERE0012_RS15695 or WP_000258858.1

34. L-Erythro-4-Hydroxyglutamate:2-Oxoglutarate Aminotransferase (EHGLAT), EC 2.6.1.1
   2-Oxoglutarate + erythro-4-hydroxy-L-glutamate(1-) => 4-hydroxy-2-oxoglutarate(2-) + L-glutamate  (cytosol)
   Genes: BCERE0012_RS18740 or BCERE0012_RS07445 or BCERE0012_RS14515 or BCERE0012_RS09195 or WP_000761560.1
   MetaNetX MNXR33771

35. gamma-glutamyl-gamma aminobutyric acid dehydrogenase (GGGABADr), EC 1.2.1.-
   gamma-glutamyl-gamma-butyraldehyde + H2O + NADP+ <=> gamma-glutamyl-gamma aminobutyric acid + 2 H+ + NADPH  (cytosol)
   Genes: BCERE0012_RS11380 or WP_000414846.1 or WP_000591710.1 or BCERE0012_RS18525
   MetaNetX MNXR2598

36. gamma-glutamyl-gamma-aminobutyric acid hydrolase (GGGABAH), EC 3.5.1.94
   gamma-glutamyl-gamma aminobutyric acid + H2O => 4-Aminobutanoate + L-glutamate  (cytosol)
   Genes: WP_002183970.1

37. Gamma-glutamyl-gamma aminobutyric acid dehydrogenase, NAD (GGGABARr), EC 1.2.1.-
   gamma-glutamyl-gamma-butyraldehyde + H2O + NAD+ <=> gamma-glutamyl-gamma aminobutyric acid + 2 H+ + NADH  (cytosol)
   Genes: WP_000414846.1 or BCERE0012_RS11380 or WP_000591710.1 or BCERE0012_RS18525
   MetaNetX MNXR85589

38. S-Adenosyl-L-methionine:[myelin-basic-protein]-arginine N-omega methyltransferase (MBPAOMT)
   S-Adenosyl-L-methionine + [Myeline basic protein] L-arginine <=> S-Adenosyl-L-homocysteine + H+ + [Myeline basic protein] N(omega)-methyl-L-arginine  (cytosol)
   Genes: WP_000649677.1

39. methylthioadenosine nucleosidase (MTAN), EC 3.2.2.16
   5-Methylthioadenosine + H2O => 5-Methylthio-D-ribose + Adenine  (cytosol)
   Genes: (BCERE0012_RS13495 or WP_000859290.1 or BCERE0012_RS20885 or WP_000151939.1 or BCERE0012_RS11880) and (BCERE0012_RS11880 or BCERE0012_RS20885 or BCERE0012_RS13495)
   MetaNetX MNXR3638

40. 5-methylthioribose kinase (MTRK), EC 2.7.1.100
   5-Methylthio-D-ribose + ATP => 5-Methylthio-5-deoxy-D-ribose 1-phosphate + ADP + H+  (cytosol)
   Genes: (BCERE0012_RS19270 or BCERE0012_RS01690) or WP_000033074.1
   MetaNetX MNXR3651

41. 5-Methylthioribose-1-Phosphate Isomerase (MTRI), EC 5.3.1.23
   5-Methylthio-5-deoxy-D-ribose 1-phosphate <=> 5-Methylthio-5-deoxy-D-ribulose 1-phosphate  (cytosol)
   Genes: BCERE0012_RS01695 or BCERE0012_RS19265 or WP_000104604.1
   Rhea 19992; KEGG R04420; MetaNetX MNXR101759

42. 5-Methylthio-5-Deoxy-D-Ribulose 1-Phosphate Dehydratase (MDRPD), EC 4.2.1.109
   5-Methylthio-5-deoxy-D-ribulose 1-phosphate => 2,3-diketo-5-methylthio-1-phosphopentane + H2O  (cytosol)
   Genes: BCERE0012_RS19295
   Rhea 15552; KEGG R07392; MetaNetX MNXR101445

43. Nitric Oxide Synthase (Intermediate Forming) (NOS1), EC 1.14.13.39
   L-arginine + H+ + NADPH + O2 => H2O + NADP+ + N-(omega)-Hydroxyarginine  (cytosol)
   Genes: WP_000047627.1 or BCERE0012_RS26230
   MetaNetX MNXR102006

44. N-(omega)-Hydroxyarginine,NADPH:oxygen oxidoreductase (nitric-oxide-forming) (NWHARGOX), EC 1.14.13.165
   NADPH + 2 N-(omega)-Hydroxyarginine + 2 O2 => 2 L-citrulline + 2 H2O + H+ + NADP+ + 2 Nitric oxide  (cytosol)
   Genes: WP_000047627.1 or BCERE0012_RS26230
   MetaNetX MNXR79457

45. Succinylarginine dihydrolase (SADH), EC 2.6.1.69
   2 H2O + 2 H+ + N2-Succinyl-L-arginine => CO2 + 2 Ammonium + N2-Succinyl-L-ornithine  (cytosol)
   Genes: BCERE0012_RS01830 or WP_000682331.1
   MetaNetX MNXR84149

46. Spermidine acetyltransferase (SPMDAT1), EC 2.3.1.57
   Acetyl-CoA + Spermidine => N(1)-acetylspermidinium(2+) + CoA + H+  (cytosol)
   Genes: BCERE0012_RS24485 or WP_001071093.1
   MetaNetX MNXR104491

47. Spermidine acetyltransferase (N8) (SPMDAT2), EC 2.3.1.57, 2.6.1.29
   Acetyl-CoA + Spermidine => CoA + H+ + N(8)-acetylspermidinium(2+)  (cytosol)
   Genes: WP_001071093.1 or BCERE0012_RS24485
   MetaNetX MNXR104492